De Novo Triacylglycerol Biosynthesis TG(20:0/14:0/i-14:0) (SMP0109126, PW110169)

Organism: Bos taurus
Category: Metabolite Pathway / Metabolic
Propagated by homology from SMP0033660

Summary
A triglyceride (TG, triacylglycerol, TAG, or triacylglyceride) is an ester derived from glycerol and three fatty acids. Triglycerides are the main constituents of body fat in humans and other animals, as well as vegetable fat. They are also present in the blood to enable the bidirectional transference of adipose fat and blood glucose from the liver, and are a major component of human skin oils (Wikipedia). De novo biosynthesis of triglycerides is also known as the phosphatidic acid pathway, and it is mainly associated with the liver and adipose tissue. All membrane-localized enzymes are coloured dark green in the image. First, dihydroxyacetone phosphate (or glycerone phosphate) from glycolysis is used by the cytosolic enzyme glycerol-3-phosphate dehydrogenase [NAD(+)] to synthesize sn-glycerol 3-phosphate. Second, the mitochondrial outer membrane enzyme glycerol-3-phosphate acyltransferase esterifies an acyl-group to the sn-1 position of sn-glycerol 3-phosphate to form 1-acyl-sn-glycerol 3-phosphate (lysophosphatidic acid or LPA). The next three steps are localized to the endoplasmic reticulum membrane. The enzyme 1-acyl-sn-glycerol-3-phosphate acyltransferase converts LPA into phosphatidic acid (1,2-diacyl-sn-glycerol 3-phosphate) by esterifying an acyl-group to the sn-2 position of the glycerol backbone. Next, magnesium-dependent phosphatidate phosphatase catalyzes the conversion of phosphatidic acid into diacylglycerol. Last, the enzyme diacylglycerol O-acyltransferase synthesizes triacylglycerol from diacylglycerol and a fatty acyl-CoA.

Proteins
Glycerol-3-phosphate dehydrogenase [NAD(+)], cytoplasmic (GPD1, Q5EA88); Dihydroxyacetone phosphate acyltransferase (GNPAT, A4IF87); Lipin 1 (LPIN1, E1BPE8); Diacylglycerol O-acyltransferase 1 (DGAT1, Q8MK44); 1-acyl-sn-glycerol-3-phosphate acyltransferase alpha (AGPAT1, Q95JH2)

Metabolites
Coenzyme A; DG(20:0/14:0/0:0); Dihydroxyacetone phosphate; Eicosanoyl-CoA; Glycerol 3-phosphate; Hydrogen Ion; Isotetradecanoyl-CoA; LPA(20:0/0:0); NAD; NADH; PA(20:0/14:0); Phosphate; TG(20:0/14:0/i-14:0); Tetradecanoyl-CoA; Water

Reactions
1. NADH + Dihydroxyacetone phosphate + Hydrogen Ion => NAD + Glycerol 3-phosphate; catalysed by Glycerol-3-phosphate dehydrogenase [NAD(+)], cytoplasmic (GPD1)
2. Eicosanoyl-CoA + Glycerol 3-phosphate => Coenzyme A + LPA(20:0/0:0); catalysed by Dihydroxyacetone phosphate acyltransferase (GNPAT)
3. Transport: LPA(20:0/0:0) [Mitochondrial Outer Membrane] => LPA(20:0/0:0) [Endoplasmic Reticulum Membrane]
4. LPA(20:0/0:0) + Tetradecanoyl-CoA => Coenzyme A + PA(20:0/14:0); catalysed by 1-acyl-sn-glycerol-3-phosphate acyltransferase alpha (AGPAT1)
5. Water + PA(20:0/14:0) => DG(20:0/14:0/0:0) + Phosphate; catalysed by Lipin 1 (LPIN1)
6. DG(20:0/14:0/0:0) + Isotetradecanoyl-CoA => Coenzyme A + TG(20:0/14:0/i-14:0); catalysed by Diacylglycerol O-acyltransferase 1 (DGAT1)

Linked pathways
Glycolysis via Dihydroxyacetone phosphate

References
PMID 8944226, PMID 16305752, PMID 11860120, PMID 19393038, PMID 11827942, PMID 12077321